One subsystem of AGORA2 Escherichia coli KTE117, a genome-scale metabolic model of Escherichia coli KTE117, version 2.01: 21 reactions and 16 genes.

- adenosyl-cobyric acid + 1-Aminopropan-2-ol <=> Adenosyl cobinamide + H2O in the cytosol. adenosylcobinamide amidohydrolase (EC 3.5.1.90), encoded by WP_001300506.1.
- Adenosyl cobinamide + ATP => Adenosyl cobinamide phosphate + ADP + H+ in the cytosol. Adenosyl cobinamide kinase (EC 2.7.1.156), encoded by WIG_RS11735 or (WIG_RS21530 or WP_000951795.1).
- Adenosyl cobinamide phosphate + GTP + H+ => Adenosine-GDP-cobinamide + Diphosphate in the cytosol. Adenosyl cobinamide phosphate guanyltransferase (EC 2.7.1.156), encoded by 1169378.3.2157_35.peg.
- Adenosine-GDP-cobinamide + N1-(alpha-D-ribosyl)-5,6-dimethylbenzimidazole => Adenosylcobalamin + GMP + H+ in the cytosol. Adenosylcobalamin 5-phosphate synthase (EC 3.1.3.73), encoded by 1169378.3.2156_37.peg.
- ATP + Cob(I)alamin + H+ <=> Adenosylcobalamin + triphosphate(5-) in the cytosol. cob(I)alamin adenosyltransferase (EC 2.5.1.17), no gene assigned.
- ATP + Cobinamide + H+ <=> Adenosyl cobinamide + triphosphate(5-) in the cytosol. Cobinamide adenyltransferase (EC 2.5.1.17), encoded by WIG_RS18315 or WIG_RS15730.
- Adenosyl cobinamide + GTP => Adenosyl cobinamide phosphate + GDP + H+ in the cytosol. Adenosyl cobinamide kinase (GTP) (EC 2.7.1.156), encoded by WIG_RS11735 or (WP_000951795.1 or WIG_RS21530).
- adenosyl-cobyric acid + 1-Aminopropan-2-ol + ATP => Adenosyl cobinamide + ADP + H+ + phosphate in the cytosol. adenosylcobinamide-phosphate synthase (EC 6.3.1.10), encoded by 1169378.3.1176.peg.
- adenosyl-cobyric acid + D-1-Aminopropan-2-ol O-phosphate + ATP => Adenosyl cobinamide phosphate + ADP + H+ + phosphate in the cytosol. adenosylcobinamide-phosphate synthase (EC 6.3.1.10), encoded by 1169378.3.1176.peg.
- S-Adenosyl-L-methionine + cobalt-precorrin 4 => S-Adenosyl-L-homocysteine + cobalt-precorrin 5 + H+ in the cytosol. precorrin-4 C11-methyltransferase (EC 2.1.1.133), no gene assigned.
- S-Adenosyl-L-methionine + Precorrin 1 <=> S-Adenosyl-L-homocysteine + dihydrosirohydrochlorin in the cytosol. S adenosyl L methionine precorrin 1 C methyltransferase, encoded by WIG_RS05320.
- S-Adenosyl-L-methionine + Uroporphyrinogen III <=> S-Adenosyl-L-homocysteine + H+ + Precorrin 1 in the cytosol. S adenosyl L methionine uroporphyrinogen III C methyltransferase, encoded by WIG_RS05320.
- dihydrosirohydrochlorin + NAD+ => H+ + NADH + sirohydrochlorin in the cytosol. sirohydrochlorin dehydrogenase (NAD) (EC 1.3.1.76, 2.1.1.107), encoded by 1169378.3.3493_1.peg or 1169378.3.3493_1.peg.
- Fe2+ + sirohydrochlorin => 3 H+ + Siroheme in the cytosol. sirohydrochlorin ferrochelatase (EC 2.1.1.107, 1.3.1.76, 4.99.1.4), encoded by WIG_RS05320.
- S-Adenosyl-L-methionine + cobalt-precorrin 5 + H2O => Acetaldehyde + S-Adenosyl-L-homocysteine + cobalt-precorrin 6 + H+ in the cytosol. precorrin-5 C1-methyltransferase (EC 2.1.1.-), no gene assigned.
- 2 S-Adenosyl-L-methionine + Coproporphyrinogen III => 2 CO2 + 2 5-Deoxyadenosine + 2 L-methionine + Protoporphyrinogen IX in the cytosol. Oxygen Independent coproporphyrinogen-III oxidase (EC 1.3.99.22), encoded by WIG_RS02880.
- 3 Fumarate + Protoporphyrinogen IX => Protoporphyrin + 3 Succinate in the cytosol. protoporphyrinogen oxidase (anaerobic) (EC 1.3.3.4), encoded by WIG_RS02940.
- 2 Cob(II)yrinate a,c diamide + NADH => 2 Cob(I)yrinate a,c diamide + H+ + NAD+ in the cytosol. cob(II)yrinic acid a,c-diamide reductase (EC 1.16.8.1), no gene assigned.
- ATP + Cob(I)yrinate a,c diamide + H+ => Adenosyl cobyrinate diamide + triphosphate(5-) in the cytosol. cob(I)yrinic acid a,c-diamide adenosyltransferase (EC 2.5.1.17), encoded by 1169378.3.1331_29.peg or 1169378.3.790_31.peg.
- ATP + L-threonine => ADP + H+ + L-Threonine O-3-phosphate in the cytosol. L threonine kinase (EC 2.7.1.177), no gene assigned.
- N1-(5-Phospho-alpha-D-ribosyl)-5,6-dimethylbenzimidazole + H2O => phosphate + N1-(alpha-D-ribosyl)-5,6-dimethylbenzimidazole in the cytosol. alpha-ribazole 5-phosphate phosphatase (EC 3.1.3.-), encoded by WIG_RS18700.

Subsystem: Vitamin B12 metabolism